Shigella boydii CDC 3083-94_GCF_000020185.1.seed (wupeng1998/PEAR): Pyrimidine metabolism
Organism: Shigella boydii
71 reactions and 45 genes.
The model file names no subsystems; reactions are grouped by the subsystem or pathway that their identifiers have in BiGG, VMH, KEGG or MetaCyc, so a group may be only a fragment of its pathway.

1. ATP:CMP phosphotransferase, EC 2.7.4.14, 2.7.4.25
   ATP + CMP + H+ <-> ADP + CDP  (cytosol)
   Genes: WP_000125016.1

2. CDP phosphohydrolase, EC 3.6.1.5, 3.6.1.6
   H2O + CDP -> Phosphate + CMP + 2 H+  (cytosol)
   Genes: WP_000483849.1

3. 2'-Deoxycytidine diphosphate:oxidized-thioredoxin 2'-oxidoreductase, EC 1.17.4.1
   CDP + trdrd -> H2O + dCDP + trdox  (cytosol)
   Genes: (WP_000777974.1 and WP_000080947.1 and WP_000246541.1) or WP_000332037.1 or WP_001075163.1

4. ATP:dCDP phosphotransferase, EC 2.7.4.6
   ATP + dCDP <-> ADP + dCTP  (cytosol)
   Genes: WP_000963837.1

5. dCTP:cytidine 5'-phosphotransferase, EC 2.7.1.48
   dCTP + Cytidine <-> CMP + H+ + dCDP  (cytosol)
   Genes: WP_001295424.1

6. ATP:dCMP phosphotransferase, EC 2.7.4.14, 2.7.4.25
   ATP + H+ + dCMP <-> ADP + dCDP  (cytosol)
   Genes: WP_000125016.1

7. dCTP:uridine 5'-phosphotransferase, EC 2.7.1.48
   Uridine + dCTP <-> H+ + UMP + dCDP  (cytosol)
   Genes: WP_001295424.1

8. dATP:uridine 5'-phosphotransferase, EC 2.7.1.48
   dATP + Uridine <-> H+ + UMP + dADP  (cytosol)
   Genes: WP_001295424.1

9. Uridine 5'-monophosphate phosphohydrolase, EC 3.1.3.5
   H2O + UMP -> Phosphate + Uridine  (cytosol)
   Genes: WP_001295182.1 or WP_001299253.1 or WP_001121370.1 or WP_001295182.1 or WP_000771764.1 or WP_005059304.1 or WP_000612524.1

10. dTTP:uridine 5'-phosphotransferase, EC 2.7.1.48
   Uridine + TTP -> H+ + UMP + dTDP  (cytosol)
   Genes: WP_001295424.1

11. dGTP:uridine 5'-phosphotransferase, EC 2.7.1.48
   dGTP + Uridine <-> H+ + UMP + dGDP  (cytosol)
   Genes: WP_001295424.1

12. ATP:UMP phosphotransferase, EC 2.7.4.14, 2.7.4.22, 2.7.4.4
   ATP + H+ + UMP <-> ADP + UDP  (cytosol)
   Genes: WP_000224573.1

13. dUTP:uridine 5'-phosphotransferase, EC 2.7.1.48
   Uridine + dUTP <-> H+ + UMP + dUDP  (cytosol)
   Genes: WP_001295424.1

14. ITP:uridine 5'-phosphotransferase, EC 2.7.1.48
   ITP + Uridine <-> H+ + IDP + UMP  (cytosol)
   Genes: WP_001295424.1

15. ITP:cytidine 5'-phosphotransferase, EC 2.7.1.48
   ITP + Cytidine <-> CMP + H+ + IDP  (cytosol)
   Genes: WP_001295424.1

16. dUTP:cytidine 5'-phosphotransferase, EC 2.7.1.48
   dUTP + Cytidine <-> CMP + H+ + dUDP  (cytosol)
   Genes: WP_001295424.1

17. ATP:dUDP phosphotransferase, EC 2.7.4.6
   ATP + dUDP <-> ADP + dUTP  (cytosol)
   Genes: WP_000963837.1

18. dUTP nucleotidohydrolase, EC 3.6.1.19, 3.6.1.23
   H2O + dUTP -> PPi + 2 H+ + dUMP  (cytosol)
   Genes: WP_000976070.1

19. ATP:dUMP phosphotransferase, EC 2.7.4.4, 2.7.4.9
   ATP + H+ + dUMP <-> ADP + dUDP  (cytosol)
   Genes: WP_001257000.1

20. 2'-Deoxyuridine 5'-monophosphate phosphohydrolase, EC 3.1.3.5
   H2O + dUMP -> Phosphate + Deoxyuridine  (cytosol)
   Genes: WP_001299253.1 or WP_001121370.1 or WP_001295182.1 or WP_001295182.1 or WP_000771764.1 or WP_005059304.1 or WP_000612524.1 or WP_001295182.1

21. ATP:deoxyuridine 5'-phosphotransferase, EC 2.7.1.21
   ATP + Deoxyuridine -> ADP + H+ + dUMP  (cytosol)
   Genes: WP_000068073.1

22. 5,10-Methylenetetrahydrofolate:dUMP C-methyltransferase, EC 2.1.1.45
   5-10-Methylenetetrahydrofolate + dUMP -> dTMP + Dihydrofolate  (cytosol)
   Genes: WP_000816239.1

23. Thymidylate 5'-phosphohydrolase, EC 3.1.3.35, 3.1.3.5
   H2O + dTMP -> Phosphate + Thymidine  (cytosol)
   Genes: WP_001295182.1 or WP_001299253.1 or WP_001121370.1 or WP_001295182.1 or WP_000771764.1 or WP_005059304.1 or WP_000612524.1

24. thymidine:phosphate deoxy-alpha-D-ribosyltransferase, EC 2.4.2.2, 2.4.2.4
   Phosphate + Thymidine <-> Thymine + deoxyribose-1-phosphate  (cytosol)
   Genes: WP_000477811.1

25. deoxyuridine:orthophosphate 2-deoxy-D-ribosyltransferase, EC 2.4.2.1, 2.4.2.23, 2.4.2.3
   Phosphate + Deoxyuridine <-> Uracil + deoxyribose-1-phosphate  (cytosol)
   Genes: WP_000224877.1

26. 5,6-Dihydrouracil:NAD+ oxidoreductase, EC 1.3.1.1
   NAD + Hydrouracil <-> NADH + H+ + Uracil  (cytosol)
   Genes: WP_001136326.1 or WP_000956083.1

27. uracil hydro-lyase (adding D-ribose 5-phosphate;pseudouridine-5'-phosphate-forming), EC 3.2.-.-, 4.2.1.70
   Uracil + ribose-5-phosphate -> H2O + Pseudouridine 5'-phosphate  (cytosol)
   Genes: WP_001292467.1

28. UMP:diphosphate phospho-alpha-D-ribosyltransferase, EC 2.4.2.9
   Uracil + PRPP -> PPi + H+ + UMP  (cytosol)
   Genes: WP_001295473.1

29. Uridine ribohydrolase, EC 3.2.2.3, 3.2.2.8
   H2O + Uridine <-> Uracil + D-Ribose  (cytosol)
   Genes: WP_001239132.1 or WP_001207515.1

30. Uridine:phosphate alpha-D-ribosyltransferase, EC 2.4.2.2, 2.4.2.3
   Phosphate + Uridine <-> Uracil + Ribose 1-phosphate  (cytosol)
   Genes: WP_000045180.1

31. Cytidine ribohydrolase, EC 3.2.2.3, 3.2.2.8
   H2O + Cytidine <-> D-Ribose + Cytosine  (cytosol)
   Genes: WP_001239132.1 or WP_001207515.1

32. Cytidine-5'-monophosphate phosphoribohydrolase, EC 3.2.2.10
   H2O + CMP <-> ribose-5-phosphate + Cytosine  (cytosol)
   Genes: WP_000627997.1

33. ATP:thymidine 5'-phosphotransferase, EC 2.7.1.21
   ATP + Thymidine -> ADP + H+ + dTMP  (cytosol)
   Genes: WP_000068073.1

34. ATP:dTMP phosphotransferase, EC 2.7.4.12, 2.7.4.13, 2.7.4.9
   ATP + H+ + dTMP <-> ADP + dTDP  (cytosol)
   Genes: WP_001257000.1

35. ATP:dTDP phosphotransferase, EC 2.7.4.6
   ATP + dTDP <-> ADP + TTP  (cytosol)
   Genes: WP_000963837.1

36. dTTP:cytidine 5'-phosphotransferase, EC 2.7.1.48
   TTP + Cytidine -> CMP + H+ + dTDP  (cytosol)
   Genes: WP_001295424.1

37. dGTP:cytidine 5'-phosphotransferase, EC 2.7.1.48
   dGTP + Cytidine <-> CMP + H+ + dGDP  (cytosol)
   Genes: WP_001295424.1

38. UTP:uridine 5'-phosphotransferase, EC 2.7.1.48
   UTP + Uridine -> UDP + H+ + UMP  (cytosol)
   Genes: WP_001295424.1

39. GTP:uridine 5'-phosphotransferase, EC 2.7.1.48
   GTP + Uridine -> GDP + H+ + UMP  (cytosol)
   Genes: WP_001295424.1

40. ATP:uridine 5'-phosphotransferase, EC 2.7.1.48
   ATP + Uridine -> ADP + H+ + UMP  (cytosol)
   Genes: WP_001295424.1

41. dATP:cytidine 5'-phosphotransferase, EC 2.7.1.48
   dATP + Cytidine <-> CMP + H+ + dADP  (cytosol)
   Genes: WP_001295424.1

42. dCTP aminohydrolase, EC 3.5.4.13
   H2O + H+ + dCTP -> NH3 + dUTP  (cytosol)
   Genes: WP_001234767.1

43. NADPH:oxidized-thioredoxin oxidoreductase, EC 1.6.4.5, 1.8.1.9
   NADPH + H+ + trdox <-> NADP + trdrd  (cytosol)
   Genes: WP_000537414.1

44. 2'-Deoxyuridine 5'-triphosphate:oxydized-thioredoxin 2'-oxidoreductase, EC 1.17.4.2
   CTP + trdrd -> H2O + dCTP + trdox  (cytosol)
   Genes: WP_000187788.1

45. 2'-Deoxyuridine 5'-triphosphate:oxydized-thioredoxin 2'-oxidoreductase, EC 1.17.4.2
   UTP + trdrd -> H2O + dUTP + trdox  (cytosol)
   Genes: WP_000187788.1

46. 2'-Deoxyuridine 5'-diphosphate:oxidized-thioredoxin 2'-oxidoreductase, EC 1.17.4.1
   UDP + trdrd -> H2O + dUDP + trdox  (cytosol)
   Genes: (WP_000777974.1 and WP_000080947.1 and WP_000246541.1) or WP_000332037.1 or WP_001075163.1

47. ATP:CDP phosphotransferase, EC 2.7.4.6
   ATP + CDP <-> ADP + CTP  (cytosol)
   Genes: WP_000963837.1

48. CTP aminohydrolase, EC 3.5.4.13
   H2O + CTP + H+ -> NH3 + UTP  (cytosol)
   Genes: WP_001234767.1

49. Uridine triphosphate pyrophosphohydrolase, EC 3.6.1.19, 3.6.1.8
   H2O + UTP -> PPi + 2 H+ + UMP  (cytosol)
   Genes: WP_001071648.1

50. UTP:L-glutamine amido-ligase (ADP-forming), EC 6.3.4.2
   H2O + ATP + L-Glutamine + UTP -> ADP + Phosphate + L-Glutamate + CTP + 2 H+  (cytosol)
   Genes: WP_000210878.1

51. CTP diphosphohydrolase (diphosphate-forming), EC 3.6.1.-, 3.6.1.65, 3.6.1.8
   H2O + CTP -> PPi + CMP + 2 H+  (cytosol)
   Genes: WP_001071648.1

52. UTP:ammonia ligase(ADP-forming), EC 6.3.4.2
   ATP + NH3 + UTP -> ADP + Phosphate + CTP + 2 H+  (cytosol)
   Genes: WP_000210878.1

53. UTP:cytidine 5'-phosphotransferase, EC 2.7.1.48
   UTP + Cytidine -> UDP + CMP + H+  (cytosol)
   Genes: WP_001295424.1

54. ATP:UDP phosphotransferase, EC 2.7.4.6
   ATP + UDP <-> ADP + UTP  (cytosol)
   Genes: WP_000963837.1

55. ATP:2'-deoxy-5-hydroxymethylcytidine-5'-diphosphate phosphotransferase, EC 2.7.4.6
   ATP + 2'-Deoxy-5-hydroxymethylcytidine-5'-diphosphate -> ADP + 2'-Deoxy-5-hydroxymethylcytidine-5'-triphosphate  (cytosol)
   Genes: WP_000963837.1

56. 2'-Deoxycytidine 5'-monophosphate phosphohydrolase, EC 3.1.3.-, 3.1.3.5
   H2O + dCMP -> Phosphate + Deoxycytidine  (cytosol)
   Genes: WP_001299253.1 or WP_001121370.1 or WP_001295182.1 or WP_001295182.1 or WP_000771764.1 or WP_005059304.1 or WP_000612524.1

57. Deoxycytidine aminohydrolase, EC 3.5.4.14, 3.5.4.5
   H2O + H+ + Deoxycytidine -> NH3 + Deoxyuridine  (cytosol)
   Genes: WP_000553555.1

58. UDP-glucose glucophosphohydrolase, EC 3.6.1.45, 3.6.1.8, 3.6.1.9
   H2O + UDP-glucose -> 2 H+ + Glucose-1-phosphate + UMP  (cytosol)
   Genes: WP_000771764.1 or WP_005059304.1 or WP_000612524.1

59. Orotidine-5'-phosphate:diphosphate phospho-alpha-D-ribosyl-transferase, EC 2.4.2.10
   PRPP + Orotate -> PPi + H+ + Orotidylic acid  (cytosol)
   Genes: WP_000806161.1

60. orotidine-5'-phosphate carboxy-lyase (UMP-forming), EC 4.1.1.23
   H+ + Orotidylic acid -> CO2 + UMP  (cytosol)
   Genes: WP_000176274.1

61. (S)-Dihydroorotate amidohydrolase, EC 3.5.2.3
   H2O + S-Dihydroorotate <-> H+ + N-Carbamoyl-L-aspartate  (cytosol)
   Genes: WP_000126552.1

62. 2',3'-Cyclic CMP 3'-nucleotidohydrolase, EC 3.1.4.16
   H2O + 2',3'-Cyclic CMP -> H+ + 3'-CMP  (cytosol)
   Genes: WP_073692850.1

63. Cytidine-5'-monophosphate phosphohydrolase, EC 3.1.3.5, 3.1.3.91
   H2O + CMP -> Phosphate + Cytidine  (cytosol)
   Genes: WP_001295182.1 or WP_000771764.1 or WP_005059304.1 or WP_000612524.1 or WP_001299253.1 or WP_001121370.1 or WP_001295182.1

64. GTP:cytidine 5'-phosphotransferase, EC 2.7.1.-, 2.7.1.48
   GTP + Cytidine -> GDP + CMP + H+  (cytosol)
   Genes: WP_001295424.1

65. ATP:cytidine 5'-phosphotransferase, EC 2.7.1.-, 2.7.1.213, 2.7.1.48
   ATP + Cytidine -> ADP + CMP + H+  (cytosol)
   Genes: WP_001295424.1

66. Cytidine aminohydrolase, EC 3.5.4.5
   H2O + H+ + Cytidine -> NH3 + Uridine  (cytosol)
   Genes: WP_000553555.1

67. 2',3'-Cyclic UMP 3'-nucleotidohydrolase, EC 3.1.4.16
   H2O + 2',3'-Cyclic UMP -> H+ + 3'-UMP  (cytosol)
   Genes: WP_073692850.1

68. UDP phosphohydrolase, EC 3.6.1.5, 3.6.1.6
   H2O + UDP -> Phosphate + 2 H+ + UMP  (cytosol)
   Genes: WP_000483849.1

69. hydrogen-carbonate:L-glutamine amido-ligase (ADP-forming, carbamate-phosphorylating), EC 6.3.5.5
   H2O + 2 ATP + L-Glutamine + H2CO3 -> 2 ADP + Phosphate + L-Glutamate + 2 H+ + Carbamoylphosphate  (cytosol)
   Genes: WP_001126374.1 and WP_000597260.1

70. Carbamoyl-phosphate:L-aspartate carbamoyltransferase, EC 2.1.3.2
   L-Aspartate + Carbamoylphosphate -> Phosphate + H+ + N-Carbamoyl-L-aspartate  (cytosol)
   Genes: WP_000013046.1 or WP_000148581.1

71. 3-hydroxypropionate:NADP+ oxidoreductase, EC 1.1.1.-, 1.1.1.298
   NADP + Hydracrylic acid <-> NADPH + H+ + 3-Oxopropanoate  (cytosol)
   Genes: WP_012421442.1